Pathway: Ribosome - Cobetia sp. D5
KEGG pathway cobd03010
Organism: Cobetia sp. D5 (Prokaryotes > Bacteria > other Gammaproteobacteria > Cobetia)
The steps and any description are KEGG's general ones. This genome's genes are matched to them by orthology.
Only part of this genome's gene assignments is listed here.
Class: Genetic Information Processing > Translation

Genes
  rplA (U0O11_16870): large subunit ribosomal protein L1 [K02863]
  rplJ (U0O11_16865): large subunit ribosomal protein L10 [K02864]
  rplK (U0O11_16875): large subunit ribosomal protein L11 [K02867]
  rplN (U0O11_16770): large subunit ribosomal protein L14 [K02874]
  rplO (U0O11_16725): large subunit ribosomal protein L15 [K02876]
  rplP (U0O11_16785): large subunit ribosomal protein L16 [K02878]
  rplQ (U0O11_16690): large subunit ribosomal protein L17 [K02879]
  rplR (U0O11_16740): large subunit ribosomal protein L18 [K02881]
  rplB (U0O11_16805): large subunit ribosomal protein L2 [K02886]
  rplT (U0O11_12260): large subunit ribosomal protein L20 [K02887]
  rplU (U0O11_16505): large subunit ribosomal protein L21 [K02888]
  rplV (U0O11_16795): large subunit ribosomal protein L22 [K02890]
  rplW (U0O11_16810): large subunit ribosomal protein L23 [K02892]
  rplX (U0O11_16765): large subunit ribosomal protein L24 [K02895]
  U0O11_03205: 50S ribosomal protein L25/general stress protein Ctc [K02897]
  rpmA (U0O11_16500): large subunit ribosomal protein L27 [K02899]
  rpmB (U0O11_15895): large subunit ribosomal protein L28 [K02902]
  rpmC (U0O11_16780): large subunit ribosomal protein L29 [K02904]
  rplC (U0O11_16820): large subunit ribosomal protein L3 [K02906]
  rpmD (U0O11_16730): large subunit ribosomal protein L30 [K02907]
  rpmE (U0O11_15560): large subunit ribosomal protein L31 [K02909]
  rpmF (U0O11_04430): large subunit ribosomal protein L32 [K02911]
  rpmG (U0O11_15890): large subunit ribosomal protein L33 [K02913]
  rpmH (U0O11_17600): large subunit ribosomal protein L34 [K02914]
  rpmI (U0O11_12265): large subunit ribosomal protein L35 [K02916]
  rpmJ (U0O11_16715): large subunit ribosomal protein L36 [K02919]
  rplE (U0O11_16760): large subunit ribosomal protein L5 [K02931]
  rplL (U0O11_16860): large subunit ribosomal protein L7/L12 [K02935]
  rplI (U0O11_01590): large subunit ribosomal protein L9 [K02939]
  rpsA (U0O11_13520): small subunit ribosomal protein S1 [K02945]
  rpsK (U0O11_16705): small subunit ribosomal protein S11 [K02948]
  rpsL (U0O11_16845): small subunit ribosomal protein S12 [K02950]
  rpsM (U0O11_16710): small subunit ribosomal protein S13 [K02952]
  rpsN (U0O11_16755): small subunit ribosomal protein S14 [K02954]
  rpsO (U0O11_00765): small subunit ribosomal protein S15 [K02956]
  rpsP (U0O11_16105): small subunit ribosomal protein S16 [K02959]
  rpsQ (U0O11_16775): small subunit ribosomal protein S17 [K02961]
  rpsR (U0O11_01580): small subunit ribosomal protein S18 [K02963]
  rpsS (U0O11_16800): small subunit ribosomal protein S19 [K02965]
  rpsB (U0O11_15780): small subunit ribosomal protein S2 [K02967]
  rpsT (U0O11_16485): small subunit ribosomal protein S20 [K02968]
  rpsU (U0O11_15190): small subunit ribosomal protein S21 [K02970]
  rpsC (U0O11_16790): small subunit ribosomal protein S3 [K02982]
  rpsD (U0O11_16700): small subunit ribosomal protein S4 [K02986]
  rpsE (U0O11_16735): small subunit ribosomal protein S5 [K02988]
  rpsF (U0O11_01575): small subunit ribosomal protein S6 [K02990]
  rpsG (U0O11_16840): small subunit ribosomal protein S7 [K02992]
  rpsH (U0O11_16750): small subunit ribosomal protein S8 [K02994]
  rpsI (U0O11_03530): small subunit ribosomal protein S9 [K02996]
